One subsystem of AGORA 1.03 Bacillus megaterium DSM319, a genome-scale metabolic model of Bacillus megaterium DSM319: 7 reactions and 7 genes.

- NADH + 2 Nitric oxide + 2 O2 → H+ + NAD+ + 2 Nitrate in the cytosol. nitric oxide dioxygenase (EC 1.14.12.17), encoded by g.2568.peg.2315.
- 2 H+ [cytosol] + Nitrate [cytosol] + Ubiquinol-8 [cytosol] → H2O [cytosol] + 2 H+ [extracellular space] + Nitrite [cytosol] + Ubiquinone-8 [cytosol]. Nitrate reductase (Ubiquinol-8), encoded by g.2568.peg.4671.
- 2 H+ [cytosol] + Menaquinol 8 [cytosol] + Nitrate [cytosol] → H2O [cytosol] + 2 H+ [extracellular space] + Menaquinone 8 [cytosol] + Nitrite [cytosol]. Nitrate reductase (Menaquinol-8), encoded by (g.2568.peg.4509 or g.2568.peg.513) or g.2568.peg.4671.
- H+ + NADH + Nitrate → H2O + NAD+ + Nitrite in the cytosol. nitrate reductase NADH, encoded by 592022.4.peg.694.
- H+ + NADPH + Nitrate → H2O + NADP+ + Nitrite in the cytosol. nitrate reductase NADPH, encoded by 592022.4.peg.694.
- NADPH + 2 Nitric oxide + 2 O2 → H+ + NADP+ + 2 Nitrate in the cytosol. nitric oxide dioxygenase (EC 1.14.12.17), encoded by g.2568.peg.2315.
- 2 Nitric oxide [extracellular space] + Ubiquinol-8 [cytosol] → H2O [extracellular space] + Nitrous oxide [extracellular space] + Ubiquinone-8 [cytosol]. Nitric oxide reductase (Menaquinol), encoded by 592022.4.peg.2073 and 592022.4.peg.2074.

Genes: g.2568.peg.4671, g.2568.peg.4509, g.2568.peg.513, g.2568.peg.2315, 592022.4.peg.2073, 592022.4.peg.2074, 592022.4.peg.694

Subsystem: Nitrogen metabolism